Pentose phosphate pathway in an organism or community that the file does not name
Subsystem of 1124 (emmaatlls/git_repository_emma), a genome-scale metabolic model of an organism or community that the file does not name. It holds 11 reactions and 16 genes.
The model file names no subsystems; reactions are grouped by the subsystem or pathway that their identifiers have in BiGG, VMH, KEGG or MetaCyc, so a group may be only a fragment of its pathway.

1. 2-dehydro-3-deoxy-phosphogluconate aldolase, EC 4.1.2.14, 4.1.2.55
   2-Dehydro-3-deoxy-D-gluconate 6-phosphate → Glyceraldehyde 3-phosphate + Pyruvate  (cytosol)
   Genes: NDLJNA_02589 or NDLJNA_04174
   Rhea 17089, 17090; KEGG R05605; MetaNetX MNXR97897

2. Transaldolase, EC 2.2.1.2
   Glyceraldehyde 3-phosphate + Sedoheptulose 7-phosphate ⇌ D-Erythrose 4-phosphate + D-Fructose 6-phosphate  (cytosol)
   Genes: NDLJNA_03822 or NDLJNA_03962
   Rhea 17053, 17054; KEGG R01827; MetaNetX MNXR104715

3. Sedoheptulose 1,7-bisphosphate D-glyceraldehyde-3-phosphate-lyase, EC 4.1.2.13
   Sedoheptulose 1,7-bisphosphate ⇌ Dihydroxyacetone phosphate + D-Erythrose 4-phosphate  (cytosol)
   Genes: NDLJNA_01819 or NDLJNA_02318
   Rhea 30167, 30168; KEGG R01829; MetaNetX MNXR99461

4. Transketolase, EC 2.2.1.1
   D-Erythrose 4-phosphate + D-Xylulose 5-phosphate ⇌ D-Fructose 6-phosphate + Glyceraldehyde 3-phosphate  (cytosol)
   Genes: NDLJNA_03234 or NDLJNA_03235 or (NDLJNA_03234 and NDLJNA_03235)
   Rhea 27626, 27627; KEGG R01830; MetaNetX MNXR104869

5. Transketolase, EC 2.2.1.1
   Alpha-D-Ribose 5-phosphate + D-Xylulose 5-phosphate ⇌ Glyceraldehyde 3-phosphate + Sedoheptulose 7-phosphate  (cytosol)
   Genes: NDLJNA_03234 or NDLJNA_03235 or (NDLJNA_03234 and NDLJNA_03235)
   MetaNetX MNXR104868

6. Phosphofructokinase (s7p), EC 2.7.1.11
   ATP + Sedoheptulose 7-phosphate → ADP + H+ + Sedoheptulose 1,7-bisphosphate  (cytosol)
   Genes: NDLJNA_03794
   Rhea 31443, 31444; KEGG R01843; MetaNetX MNXR102510

7. Glucose 6-phosphate dehydrogenase, EC 1.1.1.363, 1.1.1.49
   D-Glucose 6-phosphate + NADP+ ⇌ 6-phospho-D-glucono-1,5-lactone + H+ + NADPH  (cytosol)
   Rhea 15841, 15842; KEGG R00835; MetaNetX MNXR99907

8. 6-phosphogluconolactonase, EC 3.1.1.31
   6-phospho-D-glucono-1,5-lactone + H2O → 6-Phospho-D-gluconate + H+  (cytosol)
   Genes: NDLJNA_00756 or NDLJNA_03649 or NDLJNA_03832
   Rhea 12556, 12557; KEGG R02035; MetaNetX MNXR102539

9. Phosphogluconate dehydrogenase, EC 1.1.1.351, 1.1.1.44
   6-Phospho-D-gluconate + NADP+ → CO2 + NADPH + D-Ribulose 5-phosphate  (cytosol)
   Genes: NDLJNA_04137
   Rhea 10116, 10117; KEGG R01528; MetaNetX MNXR100389

10. Ribulose 5-phosphate 3-epimerase, EC 5.1.3.1
   D-Ribulose 5-phosphate ⇌ D-Xylulose 5-phosphate  (cytosol)
   Genes: NDLJNA_01852
   Rhea 13677, 13678; KEGG R01529; MetaNetX MNXR104083

11. Ribose-5-phosphate isomerase, EC 5.3.1.6
   Alpha-D-Ribose 5-phosphate ⇌ D-Ribulose 5-phosphate  (cytosol)
   Genes: NDLJNA_00501 or NDLJNA_02257
   MetaNetX MNXR104084

Genes: NDLJNA_02589, NDLJNA_04174, NDLJNA_01819, NDLJNA_02318, NDLJNA_04137, NDLJNA_03794, NDLJNA_00756, NDLJNA_03649, NDLJNA_03832, NDLJNA_01852, NDLJNA_00501, NDLJNA_02257, NDLJNA_03822, NDLJNA_03962, NDLJNA_03234, NDLJNA_03235